853.268 (emmamglass/ProbioticsAndWomensHealth): D-Glutamine and D-glutamate metabolism
Organism: Faecalibacterium prausnitzii
3 reactions and 3 genes.
The model file names no subsystems; reactions are grouped by the subsystem or pathway that their identifiers have in BiGG, VMH, KEGG or MetaCyc, so a group may be only a fragment of its pathway.
Gene identifiers with a prefix, such as fpra:CG447_12925, appear to be sequence matches in KEGG and can belong to other species.

1. Glutamate Racemase (rxn00193_c), EC 5.1.1.3
   L-Glutamate ⇌ D-Glutamate  (cytosol)
   Genes: fpra:CG447_12925

2. UDP-N-acetylmuramoyl-L-alanine:D-glutamate ligase(ADP-forming) (rxn02008_c), EC 6.3.2.9
   UDP-N-acetylmuramoyl-L-alanine + ATP + D-Glutamate → UDP-N-acetylmuramoyl-L-alanyl-D-glutamate + ADP + Phosphate + H+  (cytosol)
   Genes: fpra:CG447_01895

3. UDP-N-acetylmuramate:L-alanine ligase (ADP-forming) (rxn02286_c), EC 6.3.2.8
   UDP-MurNAc + ATP + L-Alanine → UDP-N-acetylmuramoyl-L-alanine + ADP + Phosphate + H+  (cytosol)
   Genes: fpr:FP2_23390

Genes: fpra:CG447_12925, fpr:FP2_23390, fpra:CG447_01895